AGORA2 Helicobacter pylori Hp P 13b: Purine synthesis
Organism: Helicobacter pylori Hp P 13b
11 reactions and 6 genes.
Reactions are grouped by the subsystem they have in other AGORA2 strains.

reaction | equation | compartment | EC | gene rule | PMID
ADSL1r: adenylsuccinate lyase | N6-(1,2-Dicarboxyethyl)-AMP ⇌ AMP + Fumarate | cytoplasm | 4.3.2.2 | AYS36_RS02930 or WP_000893841.1 or WP_000893841.1 or AYS36_RS02930 | -
ADSL2r: adenylosuccinate lyase | (S)-2-[5-Amino-1-(5-phospho-D-ribosyl)imidazole-4-carboxamido]succinate ⇌ 5-Amino-1-(5-Phospho-D-ribosyl)imidazole-4-carboxamide + Fumarate | cytoplasm | 4.3.2.2 | WP_000893841.1 or AYS36_RS02930 or AYS36_RS02930 or WP_000893841.1 | -
AICART: Phosphoribosylaminoimidazolecarboxamide Formyltransferase | 10-Formyltetrahydrofolate + 5-Amino-1-(5-Phospho-D-ribosyl)imidazole-4-carboxamide ⇌ 5-Formamido-1-(5-phospho-D-ribosyl)imidazole-4-carboxamide + 5,6,7,8-Tetrahydrofolate | cytoplasm | 2.1.2.3 | - | -
IMPC: IMP Cyclohydrolase | Water + IMP ⇌ 5-Formamido-1-(5-phospho-D-ribosyl)imidazole-4-carboxamide | cytoplasm | 2.1.2.3, 3.5.4.10 | - | -
GLUPRT: Glutamine Phosphoribosyldiphosphate Amidotransferase | L-glutamine + Water + 5-Phospho-alpha-D-ribose 1-diphosphate → L-glutamate + Diphosphate + 5-Phospho-beta-D-ribosylamine | cytoplasm | 2.4.2.14 | WP_000651768.1 or AYS36_RS06935 | -
PRAGS: phosphoribosylglycinamide synthetase | ATP + Glycine + 5-Phospho-beta-D-ribosylamine → ADP + N1-(5-Phospho-D-ribosyl)glycinamide + proton + hydrogenphosphate | cytoplasm | 6.3.4.13 | 992107.3.1364.peg | -
GARFTi: phosphoribosylglycinamide formyltransferase, irreversible | 10-Formyltetrahydrofolate + N1-(5-Phospho-D-ribosyl)glycinamide → N2-Formyl-N1-(5-phospho-D-ribosyl)glycinamide + proton + 5,6,7,8-Tetrahydrofolate | cytoplasm | 2.1.2.2 | - | -
PRFGS: Phosphoribosylformylglycinamidine Synthase | ATP + N2-Formyl-N1-(5-phospho-D-ribosyl)glycinamide + L-glutamine + Water → ADP + 2-(Formamido)-N1-(5-phospho-D-ribosyl)acetamidine + L-glutamate + proton + hydrogenphosphate | cytoplasm | 6.3.5.3 | - | -
PRAIS: phosphoribosylaminoimidazole synthase | ATP + 2-(Formamido)-N1-(5-phospho-D-ribosyl)acetamidine → ADP + 5-amino-1-(5-phospho-D-ribosyl)imidazole + 2 proton + hydrogenphosphate | cytoplasm | 6.3.3.1 | 992107.3.606_11.peg | -
AIRC4: Phosphoribosylaminoimidazole carboxylase | 5-amino-1-(5-phospho-D-ribosyl)imidazole + ATP + Bicarbonate → 5-amino-1-(5-phospho-D-ribosyl)imidazole-4-carboxylate + ADP + proton + hydrogenphosphate | cytoplasm | 4.1.1.21 | - | -
PRASCSi: phosphoribosylaminoimidazolesuccinocarboxamide synthase | 5-amino-1-(5-phospho-D-ribosyl)imidazole-4-carboxylate + L-aspartate + ATP → (S)-2-[5-Amino-1-(5-phospho-D-ribosyl)imidazole-4-carboxamido]succinate + ADP + proton + hydrogenphosphate | cytoplasm | 6.3.2.6 | - | -